Pyrimidine synthesis in Catenibacterium mitsuokai DSM 15897
Subsystem of AGORA 1.03 Catenibacterium mitsuokai DSM 15897, a genome-scale metabolic model of Catenibacterium mitsuokai DSM 15897. It holds 25 reactions and 20 genes.

- 2 ATP + L-glutamine + H2O + Bicarbonate -> 2 ADP + Carbamoyl phosphate + L-glutamate(1-) + 2 H+ + phosphate in the cytosol. Carbamoyl-Phosphate Synthase (Glutamine-Hydrolysing) (EC 6.3.5.5), encoded by 451640.5.peg.498 and 451640.5.peg.499.
- L-aspartate(1-) + Carbamoyl phosphate -> N-Carbamoyl-L-aspartate + H+ + phosphate in the cytosol. aspartate carbamoyltransferase (EC 2.1.3.2), encoded by 451640.5.peg.1085.
- (S)-dihydroorotate + H2O <-> N-Carbamoyl-L-aspartate + H+ in the cytosol. Dihydroorotase (EC 3.5.2.3), encoded by 451640.5.peg.1758.
- ATP + L-glutamine + H2O + UTP -> ADP + CTP + L-glutamate(1-) + 2 H+ + phosphate in the cytosol. CTP Synthase (Glutamine) (EC 6.3.4.2), encoded by 451640.5.peg.508.
- (S)-dihydroorotate + Ubiquinone-8 -> Orotate + Ubiquinol-8 in the cytosol. dihydoorotic acid dehydrogenase (quinone8), encoded by 451640.5.peg.1756 and 451640.5.peg.1757 and 451640.5.peg.209.
- Orotate + 5-Phospho-alpha-D-ribose 1-diphosphate -> Orotidine 5-phosphate + Diphosphate in the cytosol. Orotidine-5-phosphate pyrophosphate phosphoribosyltransferase, encoded by 451640.5.peg.886.
- H+ + Orotidine 5-phosphate -> CO2 + UMP in the cytosol. Orotidine-5-Phosphate Decarboxylase (EC 4.1.1.23), encoded by 451640.5.peg.885.
- (S)-dihydroorotate + Menaquinone 8 -> Menaquinol 8 + Orotate in the cytosol. dihydroorotic acid (menaquinone-8), encoded by (451640.5.peg.1756 and 451640.5.peg.1757) or 451640.5.peg.209.
- (S)-dihydroorotate + Fumarate -> Orotate + Succinate in the cytosol. Fumarate dependent DHORD (EC 1.3.98.1), no gene assigned.
- (S)-dihydroorotate + O2 -> Hydrogen peroxide + Orotate in the cytosol. (S)-Dihydroorotateoxygen oxidoreductase (EC 1.3.99.11), encoded by 451640.5.peg.1756 and 451640.5.peg.1757 and 451640.5.peg.209.
- ATP + Uridine -> ADP + H+ + UMP in the cytosol. Uridine Kinase (ATP:Uridine) (EC 2.7.1.213, 2.7.1.48), encoded by 451640.5.peg.1488 and 451640.5.peg.621.
- Cytidine + dCTP -> CMP + dCDP + H+ in the cytosol. cytidine kinase (dCTP:Cytidine), encoded by 451640.5.peg.1488.
- Cytidine + dUTP -> CMP + dUDP + H+ in the cytosol. cytidine kinase (dUTP:Cytidine), encoded by 451640.5.peg.1488.
- Cytidine + dATP -> CMP + dADP + H+ in the cytosol. cytidine kinase (dATP:Cytidine), encoded by 451640.5.peg.1488.
- Cytidine + dGTP -> CMP + dGDP + H+ in the cytosol. cytidine kinase (dGTP:Cytidine), encoded by 451640.5.peg.1488.
- Cytidine + dTTP -> CMP + dTDP + H+ in the cytosol. cytidine kinase (dTTP:Cytidine), encoded by 451640.5.peg.1488.
- GTP + Uridine -> GDP + H+ + UMP in the cytosol. uridine kinase (GTP:Uridine) (EC 2.7.1.48), encoded by 451640.5.peg.1488 and 451640.5.peg.621.
- ITP(3-) + Uridine -> H+ + IDP(3-) + UMP in the cytosol. Urik3 (EC 2.7.1.48), encoded by 451640.5.peg.1488 and 451640.5.peg.621.
- Uridine + UTP -> H+ + UDP + UMP in the cytosol. uridine kinase (UTP:Uridine), encoded by 451640.5.peg.1488.
- dCTP + Uridine -> dCDP + H+ + UMP in the cytosol. uridine kinase (dCTP:Uridine), encoded by 451640.5.peg.1488.
- dUTP + Uridine -> dUDP + H+ + UMP in the cytosol. uridine kinase (dUTP:Uridine), encoded by 451640.5.peg.1488.
- dATP + Uridine -> dADP + H+ + UMP in the cytosol. uridine kinase (dATP:Uridine), encoded by 451640.5.peg.1488.
- dGTP + Uridine -> dGDP + H+ + UMP in the cytosol. uridine kinase (dGTP:Uridine), encoded by 451640.5.peg.1488.
- dTTP + Uridine -> dTDP + H+ + UMP in the cytosol. uridine kinase (dTTP:Uridine), encoded by 451640.5.peg.1488.
- alpha-D-Ribose 5-phosphate + uracil <-> H2O + Pseudouridine 5-phosphate in the cytosol. yUMP synthetase, encoded by 451640.5.peg.101 and 451640.5.peg.1243 and 451640.5.peg.1503 and 451640.5.peg.1702 and 451640.5.peg.1822 and 451640.5.peg.2240 and 451640.5.peg.421 and 451640.5.peg.480.